filtered-Reactions.tbl (DriesClose/Validation-PaRMMoSaHN): pyruvate fermentation to (S)-acetoin
Organism: an organism or community that the file does not name
7 reactions and 4 genes.

1. pyruvate:pyruvate acetaldehydetransferase (decarboxylating) (rxn00003_c0), EC 2.2.1.6, 4.1.3.18
   H+ + 2 Pyruvate => CO2 + ALCTT  (cytosol)
   Genes: EGBHEG_04425 or EGBHEG_05630 or EGBHEG_09930 or EGBHEG_23935

2. 2-Acetolactate pyruvate-lyase (carboxylating) (rxn02185_c0), EC 2.2.1.6, 4.1.3.18
   ALCTT + TPP <=> Pyruvate + 2-Hydroxyethyl-ThPP  (cytosol)
   Genes: EGBHEG_04425 or EGBHEG_05630 or EGBHEG_09930 or EGBHEG_23935

3. pyruvate:thiamin diphosphate acetaldehydetransferase (decarboxylating) (rxn00011_c0), EC 2.2.1.6, 4.1.3.18
   H+ + Pyruvate + TPP => CO2 + 2-Hydroxyethyl-ThPP  (cytosol)
   Genes: EGBHEG_04425 or EGBHEG_05630 or EGBHEG_09930 or EGBHEG_23935

4. (S)-2-Aceto-2-hydroxybutanoate pyruvate-lyase (carboxylating) (rxn03194_c0), EC 2.2.1.6, 4.1.3.18
   2-Hydroxyethyl-ThPP + 2-Oxobutyrate <=> TPP + 2-Aceto-2-hydroxybutanoate  (cytosol)
   Genes: EGBHEG_04425 or EGBHEG_05630 or EGBHEG_09930 or EGBHEG_23935

5. (S)-2-Acetolactate pyruvate-lyase (carboxylating) (rxn15491_c0), EC 2.2.1.6, 4.1.3.18
   TPP + (2S)-2-hydroxy-2-methyl-3-oxobutanoate <=> Pyruvate + 2-Hydroxyethyl-ThPP  (cytosol)
   Genes: EGBHEG_04425 or EGBHEG_05630 or EGBHEG_09930 or EGBHEG_23935

6. pyruvate:2-oxobutanoate acetaldehydetransferase (decarboxylating) (rxn08043_c0), EC 2.2.1.6, 4.1.3.18
   H+ + Pyruvate + 2-Oxobutyrate => CO2 + 2-Aceto-2-hydroxybutanoate  (cytosol)
   Genes: EGBHEG_04425 or EGBHEG_05630 or EGBHEG_09930 or EGBHEG_23935

7. pyruvate:pyruvate acetaldehydetransferase (decarboxylating) (rxn15021_c0), EC 2.2.1.6, 4.1.3.18
   H+ + 2 Pyruvate => CO2 + (2S)-2-hydroxy-2-methyl-3-oxobutanoate  (cytosol)
   Genes: EGBHEG_04425 or EGBHEG_05630 or EGBHEG_09930 or EGBHEG_23935

Genes: EGBHEG_04425, EGBHEG_05630, EGBHEG_09930, EGBHEG_23935